Vancomycin resistance - Alteromonas stellipolaris LMG 21861
KEGG pathway asq01502
Organism: Alteromonas stellipolaris LMG 21861 (Prokaryotes > Bacteria > other Gammaproteobacteria > Alteromonas)
The steps and any description are KEGG's general ones. This genome's genes are matched to them by orthology.
Class: Human Diseases > Drug resistance: antimicrobial

[Genes]
AVL57_16355: D-alanine--D-alanine ligase [K01921; EC 6.3.2.4]
AVL57_03720: alanine racemase [K01775; EC 5.1.1.1]
murF (AVL57_16385): UDP-N-acetylmuramoyl-tripeptide--D-alanyl-D-alanine ligase [K01929; EC 6.3.2.10]
AVL57_16380: phospho-N-acetylmuramoyl-pentapeptide-transferase [K01000; EC 2.7.8.13]
murG (AVL57_16365): UDP-N-acetylglucosamine--N-acetylmuramyl-(pentapeptide) pyrophosphoryl-undecaprenol N-acetylglucosamine transferase [K02563; EC 2.4.1.227]
